Carbon metabolism - Clostridium perfringens SM101
KEGG pathway cpr01200
Organism: Clostridium perfringens SM101 (Prokaryotes > Bacteria > Clostridia > Clostridium)
Projected from a reference pathway through KEGG orthologs, so not all of it need apply to this organism.
Class: Pathway map

Carbon metabolism is the most basic aspect of life. This map presents an overall view of central carbon metabolism, where the number of carbons is shown for each compound denoted by a circle, excluding a cofactor (CoA, CoM, THF, or THMPT) that is replaced by an asterisk. The map contains carbon utilization pathways of glycolysis (map00010), pentose phosphate pathway (map00030), and citrate cycle (map00020), and six known carbon fixation pathways (map00710 and map00720) as well as some pathways of methane metabolism (map00680). The six carbon fixation pathways are: (1) reductive pentose phosphate cycle (Calvin cycle) in plants and cyanobacteria that perform oxygenic photosynthesis, (2) reductive citrate cycle in photosynthetic green sulfur bacteria and some chemolithoautotrophs, (3) 3-hydroxypropionate bi-cycle in photosynthetic green nonsulfur bacteria, two variants of 4-hydroxybutyrate pathways in Crenarchaeota called (4) hydroxypropionate-hydroxybutyrate cycle and (5) dicarboxylate-hydroxybutyrate cycle, and (6) reductive acetyl-CoA pathway in methanogenic bacteria.

## Glycolysis (Embden-Meyerhof pathway), glucose => pyruvate (module M00001, complete in this genome)
(1) alpha-D-Glucose => alpha-D-Glucose 6-phosphate. ATP + alpha-D-Glucose <=> ADP + alpha-D-Glucose 6-phosphate (R01786, EC 2.7.1.2). Catalysed by glucokinase: CPR_0098.
(2) alpha-D-Glucose 6-phosphate <=> D-Fructose 6-phosphate (R13199, EC 5.3.1.9). Catalysed by glucose-6-phosphate isomerase: pgi (CPR_2252).
(3) D-Fructose 6-phosphate => D-Fructose 1,6-bisphosphate. ATP + D-Fructose 6-phosphate <=> ADP + D-Fructose 1,6-bisphosphate (R00756, EC 2.7.1.11). Catalysed by 6-phosphofructokinase 1: pfkA (CPR_0341); ATP-dependent phosphofructokinase / diphosphate-dependent phosphofructokinase: CPR_1203, CPR_1446.
(4) D-Fructose 1,6-bisphosphate <=> Glycerone phosphate + D-Glyceraldehyde 3-phosphate (R01068, EC 4.1.2.13). Catalysed by fructose-bisphosphate aldolase, class II: fba (CPR_1350).
(5) Glycerone phosphate <=> D-Glyceraldehyde 3-phosphate. D-Glyceraldehyde 3-phosphate <=> Glycerone phosphate (R01015, EC 5.3.1.1). Catalysed by triosephosphate isomerase (TIM): tpiA (CPR_1299).
(6) D-Glyceraldehyde 3-phosphate <=> 3-Phospho-D-glyceroyl phosphate. D-Glyceraldehyde 3-phosphate + Orthophosphate + NAD+ <=> 3-Phospho-D-glyceroyl phosphate + NADH + H+ (R01061, EC 1.2.1.12). Catalysed by glyceraldehyde 3-phosphate dehydrogenase (phosphorylating): gap (CPR_1301).
(7) 3-Phospho-D-glyceroyl phosphate <=> 3-Phospho-D-glycerate. ATP + 3-Phospho-D-glycerate <=> ADP + 3-Phospho-D-glyceroyl phosphate (R01512, EC 2.7.2.3). Catalysed by phosphoglycerate kinase: pgk (CPR_1300).
(8) 3-Phospho-D-glycerate <=> 2-Phospho-D-glycerate. 2-Phospho-D-glycerate <=> 3-Phospho-D-glycerate (R01518, EC 5.4.2.12). Catalysed by 2,3-bisphosphoglycerate-independent phosphoglycerate mutase: gpmI (CPR_1298).
(9) 2-Phospho-D-glycerate <=> Phosphoenolpyruvate. 2-Phospho-D-glycerate <=> Phosphoenolpyruvate + H2O (R00658, EC 4.2.1.11). Catalysed by enolase 1/2/3: eno (CPR_1295).
(10) Phosphoenolpyruvate => Pyruvate. ATP + Pyruvate <=> ADP + Phosphoenolpyruvate (R00200, EC 2.7.1.40). Catalysed by pyruvate kinase: pyk_1 (CPR_0342), CPR_1103, pyk (CPR_2116).

## Pentose phosphate pathway, non-oxidative phase, fructose-6P => ribose-5P (module M00007, complete in this genome)
(1) D-Fructose 6-phosphate + D-Glyceraldehyde 3-phosphate <=> D-Erythrose 4-phosphate + D-Xylulose 5-phosphate (R01067, EC 2.2.1.1). Catalysed by transketolase: CPR_0287, CPR_0288.
(2) D-Erythrose 4-phosphate + D-Fructose 6-phosphate <=> Sedoheptulose 7-phosphate + D-Glyceraldehyde 3-phosphate. Sedoheptulose 7-phosphate + D-Glyceraldehyde 3-phosphate <=> D-Erythrose 4-phosphate + D-Fructose 6-phosphate (R08575, EC 2.2.1.2). Catalysed by transaldolase: CPR_0683.
(3) Sedoheptulose 7-phosphate + D-Glyceraldehyde 3-phosphate <=> D-Ribose 5-phosphate + D-Xylulose 5-phosphate (R01641, EC 2.2.1.1). Catalysed by transketolase: CPR_0287, CPR_0288.
(4) D-Xylulose 5-phosphate <=> D-Ribulose 5-phosphate. D-Ribulose 5-phosphate <=> D-Xylulose 5-phosphate (R01529, EC 5.1.3.1). Catalysed by ribulose-phosphate 3-epimerase: rpe (CPR_1707).
(5) D-Ribulose 5-phosphate <=> D-Ribose 5-phosphate. D-Ribose 5-phosphate <=> D-Ribulose 5-phosphate (R01056, EC 5.3.1.6). Catalysed by ribose 5-phosphate isomerase B: rpiB (CPR_2173).

## Cysteine biosynthesis, serine => cysteine (module M00021, complete in this genome)
(1) L-Serine => O-Acetyl-L-serine. L-Serine + Acetyl-CoA <=> O-Acetyl-L-serine + CoA (R00586, EC 2.3.1.30). Catalysed by serine O-acetyltransferase: CPR_0457, cysE (CPR_1321).
(2) O-Acetyl-L-serine + Hydrogen sulfide => L-Cysteine. O-Acetyl-L-serine + Hydrogen sulfide <=> L-Cysteine + Acetate (R00897, EC 2.5.1.47). Catalysed by cysteine synthase: CPR_0166, cysK (CPR_1322).

## Phosphate acetyltransferase-acetate kinase pathway, acetyl-CoA => acetate (module M00579, complete in this genome)
(1) Acetyl-CoA <=> Acetyl phosphate. Acetyl-CoA + Orthophosphate <=> CoA + Acetyl phosphate (R00230, EC 2.3.1.8). Catalysed by phosphate acetyltransferase: pta (CPR_1696).
(2) Acetyl phosphate <=> Acetate. ATP + Acetate <=> ADP + Acetyl phosphate (R00315, EC 2.7.2.1). Catalysed by acetate kinase: ackA_1 (CPR_0206), ackA_2 (CPR_1695).

## Semi-phosphorylative Entner-Doudoroff pathway, gluconate => glycerate-3P (module M00308, partly present)
(1) D-Gluconic acid => 2-Dehydro-3-deoxy-D-gluconate. Reaction R01538. No gene is listed for this step.
(2) 2-Dehydro-3-deoxy-D-gluconate => 2-Dehydro-3-deoxy-6-phospho-D-gluconate. ATP + 2-Dehydro-3-deoxy-D-gluconate <=> ADP + 2-Dehydro-3-deoxy-6-phospho-D-gluconate (R01541, EC 2.7.1.45). Catalysed by 2-dehydro-3-deoxygluconokinase: CPR_0394.
(3) 2-Dehydro-3-deoxy-6-phospho-D-gluconate <=> D-Glyceraldehyde 3-phosphate + Pyruvate (R05605, EC 4.1.2.14). Catalysed by 2-dehydro-3-deoxyphosphogluconate aldolase / (4S)-4-hydroxy-2-oxoglutarate aldolase: CPR_0393.
(4) D-Glyceraldehyde 3-phosphate <=> 3-Phospho-D-glyceroyl phosphate. Reaction R01061 (gap), as in step 6 of module M00001.
(5) 3-Phospho-D-glyceroyl phosphate <=> 3-Phospho-D-glycerate. Reaction R01512 (pgk), as in step 7 of module M00001.

## C4-dicarboxylic acid cycle, NADP - malic enzyme type (module M00172, partly present)
(1) Phosphoenolpyruvate => Oxaloacetate. Orthophosphate + Oxaloacetate <=> H2O + Phosphoenolpyruvate + CO2 (R00345, EC 4.1.1.31). Catalysed by phosphoenolpyruvate carboxylase: ppcA (CPR_1157).
(2) Oxaloacetate <=> (S)-Malate. Reaction R00343. No gene is listed for this step.
(3) (S)-Malate <=> Pyruvate + CO2. Reaction R00216. No gene is listed for this step.
(4) Pyruvate => Phosphoenolpyruvate. ATP + Pyruvate + Orthophosphate <=> AMP + Phosphoenolpyruvate + Diphosphate (R00206, EC 2.7.9.1). Catalysed by pyruvate, orthophosphate dikinase: ppdK (CPR_1983).

## Further reactions
  Acetyl-CoA => Malonyl-CoA. ATP + Acetyl-CoA + HCO3- <=> ADP + Orthophosphate + Malonyl-CoA (R00742, EC 6.4.1.2). Catalysed by acetyl-CoA carboxylase, biotin carboxylase subunit: accC (CPR_1142); acetyl-CoA carboxylase carboxyl transferase subunit alpha: accA (CPR_1144); acetyl-CoA carboxylase carboxyl transferase subunit beta: accD (CPR_1143); acetyl-CoA carboxylase biotin carboxyl carrier protein: accB (CPR_1140).
  Crotonoyl-CoA <=> (S)-3-Hydroxybutanoyl-CoA. (S)-3-Hydroxybutanoyl-CoA <=> Crotonoyl-CoA + H2O (R03026, EC 4.2.1.150). Catalysed by short-chain-enoyl-CoA hydratase: crt (CPR_2287).
  Acetoacetyl-CoA <=> Acetyl-CoA. 2 Acetyl-CoA <=> CoA + Acetoacetyl-CoA (R00238, EC 2.3.1.9). Catalysed by acetyl-CoA C-acetyltransferase: CPR_2170.
  Acetyl-CoA <=> Pyruvate. 2 Reduced ferredoxin + Acetyl-CoA + CO2 + 2 H+ <=> 2 Oxidized ferredoxin + Pyruvate + CoA (R01196, EC 1.2.7.1). Catalysed by pyruvate-ferredoxin/flavodoxin oxidoreductase: nifJ (CPR_2032).
  D-Erythrose 4-phosphate + Glycerone phosphate => Sedoheptulose 1,7-bisphosphate. Sedoheptulose 1,7-bisphosphate <=> Glycerone phosphate + D-Erythrose 4-phosphate (R01829, EC 4.1.2.13). Catalysed by fructose-bisphosphate aldolase, class II: fba.
  Acetyl-CoA <=> Pyruvate. Pyruvate + CoA + Oxidized flavodoxin <=> Acetyl-CoA + CO2 + Reduced flavodoxin (R10866, EC 1.2.8.1). Catalysed by pyruvate-ferredoxin/flavodoxin oxidoreductase: nifJ.
  Glycine => L-Serine. 5,10-Methylenetetrahydrofolate + Glycine + H2O <=> Tetrahydrofolate + L-Serine (R00945, EC 2.1.2.1). Catalysed by glycine hydroxymethyltransferase: glyA (CPR_1895).
  D-Glucono-1,5-lactone 6-phosphate => 6-Phospho-D-gluconate. D-Glucono-1,5-lactone 6-phosphate + H2O <=> 6-Phospho-D-gluconate (R02035, EC 3.1.1.31). Catalysed by 6-phosphogluconolactonase: CPR_1041.
  (S)-Malate <=> Pyruvate. (S)-Malate + NAD+ <=> Pyruvate + CO2 + NADH + H+ (R00214, EC 1.1.1.38). Catalysed by malate dehydrogenase (oxaloacetate-decarboxylating): CPR_0140, CPR_1167.
  CO2 <=> CO. CO + H2O + 2 Oxidized ferredoxin <=> CO2 + 2 Reduced ferredoxin + 2 H+ (R07157, EC 1.2.7.4). Catalysed by anaerobic carbon-monoxide dehydrogenase iron sulfur subunit: narB (CPR_1766).
  Formate + Tetrahydrofolate => 10-Formyltetrahydrofolate. Tetrahydrofolate + Formate + ATP <=> ADP + Orthophosphate + 10-Formyltetrahydrofolate (R00943, EC 6.3.4.3). Catalysed by formate--tetrahydrofolate ligase: fhs (CPR_2471).
  10-Formyltetrahydrofolate => 5,10-Methenyltetrahydrofolate. 5,10-Methenyltetrahydrofolate + H2O <=> 10-Formyltetrahydrofolate + H+ (R01655, EC 3.5.4.9). Catalysed by methylenetetrahydrofolate dehydrogenase (NADP+) / methenyltetrahydrofolate cyclohydrolase: folD (CPR_1791); methenyltetrahydrofolate cyclohydrolase: CPR_1837.
  5,10-Methenyltetrahydrofolate => 5,10-Methylenetetrahydrofolate. 5,10-Methylenetetrahydrofolate + NADP+ <=> 5,10-Methenyltetrahydrofolate + NADPH (R01220, EC 1.5.1.5). Catalysed by methylenetetrahydrofolate dehydrogenase (NADP+) / methenyltetrahydrofolate cyclohydrolase: folD.
  Propanoyl-CoA => Propenoyl-CoA. Electron-transferring flavoprotein + Propanoyl-CoA <=> Reduced electron-transferring flavoprotein + Propenoyl-CoA (R04432, EC 1.3.8.1). Catalysed by butyryl-CoA dehydrogenase: bcd (CPR_2286).
  3-Phospho-D-glycerate => 3-Phosphonooxypyruvate. 3-Phospho-D-glycerate + NAD+ <=> 3-Phosphonooxypyruvate + NADH + H+ (R01513, EC 1.1.1.95). Catalysed by D-3-phosphoglycerate dehydrogenase / 2-oxoglutarate reductase: CPR_0064.
  D-Ribose 5-phosphate <=> 5-Phospho-alpha-D-ribose 1-diphosphate. ATP + D-Ribose 5-phosphate <=> AMP + 5-Phospho-alpha-D-ribose 1-diphosphate (R01049, EC 2.7.6.1). Catalysed by ribose-phosphate pyrophosphokinase: prs (CPR_1519), prsA (CPR_2498).
  Succinate semialdehyde <=> 4-Hydroxybutanoic acid. 4-Hydroxybutanoic acid + NAD+ <=> Succinate semialdehyde + NADH + H+ (R01644, EC 1.1.1.61). Catalysed by 4-hydroxybutyrate dehydrogenase: CPR_0507.
  Crotonoyl-CoA => Butanoyl-CoA. Butanoyl-CoA + NAD+ <=> Crotonoyl-CoA + NADH + H+ (R01171, EC 1.3.1.44). Catalysed by enoyl-[acyl-carrier protein] reductase / trans-2-enoyl-CoA reductase (NAD+): CPR_2045.
  Butanoyl-CoA => Crotonoyl-CoA. Butanoyl-CoA + FAD <=> FADH2 + Crotonoyl-CoA (R01175, EC 1.3.8.1). Catalysed by butyryl-CoA dehydrogenase: bcd.
  (S)-3-Hydroxybutanoyl-CoA <=> Acetoacetyl-CoA. (S)-3-Hydroxybutanoyl-CoA + NADP+ <=> Acetoacetyl-CoA + NADPH + H+ (R01976, EC 1.1.1.157). Catalysed by 3-hydroxybutyryl-CoA dehydrogenase: hbd (CPR_2283).
  D-Glyceraldehyde 3-phosphate => 3-Phospho-D-glycerate. D-Glyceraldehyde 3-phosphate + NADP+ + H2O <=> 3-Phospho-D-glycerate + NADPH + H+ (R01058, EC 1.2.1.9). Catalysed by glyceraldehyde-3-phosphate dehydrogenase (NADP+): gapN (CPR_2434).
  alpha-D-Glucose 6-phosphate <=> beta-D-Fructose 6-phosphate (R02740, EC 5.3.1.9). Catalysed by glucose-6-phosphate isomerase: pgi.
  L-Serine => Ammonia + Pyruvate. L-Serine <=> Pyruvate + Ammonia (R00220, EC 4.3.1.17, 4.3.1.19). Catalysed by L-serine dehydratase: sdhB_1 (CPR_1057), sdhA_1 (CPR_1058), sdhB_2 (CPR_2642), sdhA_2 (CPR_2643); threonine dehydratase: tdcB (CPR_1181).
  Ammonia => Carbamoyl phosphate. ATP + Ammonia + HCO3- <=> ADP + Carbamoyl phosphate + H2O (R00150, EC 2.7.2.2). Catalysed by carbamate kinase: arcC (CPR_0160).

## Modules complete in this genome
  Cysteine biosynthesis, serine => cysteine (M00021)
  Glycolysis, core module involving three-carbon compounds (M00002)
  PRPP biosynthesis, ribose-5P => PRPP (M00005)
  Glycolysis (Embden-Meyerhof pathway), glucose => pyruvate (M00001)
  Pentose phosphate pathway, non-oxidative phase, fructose-6P => ribose-5P (M00007)
  Phosphate acetyltransferase-acetate kinase pathway, acetyl-CoA => acetate (M00579)
  Pyruvate oxidation, pyruvate => acetyl-CoA (M00307)
